EMBL GEMs Atopobium parvulum DSM 20469: Anaplerotic Reactions
Organism: Atopobium parvulum DSM 20469
4 reactions and 5 genes.
The model file names no subsystems; reactions are grouped by the subsystem or pathway that their identifiers have in BiGG, VMH, KEGG or MetaCyc, so a group may be only a fragment of its pathway.

1. Malic enzyme (NAD) (ME1), EC 1.1.1.39
   L-Malate + NAD+ -> CO2 + NADH + Pyruvate  (cytosol)
   Genes: APAR_RS06115

2. Inorganic diphosphatase (PPA), EC 3.6.1.1
   H2O + Diphosphate -> H+ + 2 Phosphate  (cytosol)
   Genes: mazG or APAR_RS00670 or APAR_RS01535

3. Inorganic triphosphatase (PPA2), EC 3.6.1.25
   H2O + Inorganic triphosphate -> H+ + Phosphate + Diphosphate  (cytosol)
   Genes: APAR_RS00670

4. Phosphoenolpyruvate carboxylase (PPC), EC 4.1.1.31
   CO2 + H2O + Phosphoenolpyruvate -> H+ + Oxaloacetate + Phosphate  (cytosol)
   Genes: APAR_RS05005